Metabolic pathways - Methylocapsa polymorpha (part 3 of 7)
KEGG pathway mpol01100
Organism: Methylocapsa polymorpha (Prokaryotes > Bacteria > Alphaproteobacteria > Methylocapsa)
Genes are placed on KEGG's reference pathway by orthology. The organism may not use every step.

## GDP-Man biosynthesis, Fru-6P => GDP-Man (module M01000, complete in this genome)
3) D-Mannose 1-phosphate <=> GDP-mannose. GTP + D-Mannose 1-phosphate <=> Diphosphate + GDP-mannose (R00885, EC 2.7.7.13). Catalysed by mannose-1-phosphate guanylyltransferase / mannose-6-phosphate isomerase: RZS28_13780.

## Glutathione biosynthesis, glutamate => glutathione (module M00118, complete in this genome)
1) L-Glutamate <=> gamma-L-Glutamyl-L-cysteine. ATP + L-Glutamate + L-Cysteine <=> ADP + Orthophosphate + gamma-L-Glutamyl-L-cysteine (R00894, EC 6.3.2.2). Catalysed by glutamate---cysteine ligase: RZS28_09530.
2) gamma-L-Glutamyl-L-cysteine <=> Glutathione. ATP + gamma-L-Glutamyl-L-cysteine + Glycine <=> ADP + Orthophosphate + Glutathione (R00497, EC 6.3.2.3). Catalysed by glutathione synthase: gshB (RZS28_04640).

## Phosphate acetyltransferase-acetate kinase pathway, acetyl-CoA => acetate (module M00579, complete in this genome)
1) Acetyl-CoA <=> Acetyl phosphate. Acetyl-CoA + Orthophosphate <=> CoA + Acetyl phosphate (R00230, EC 2.3.1.8). Catalysed by phosphate acetyltransferase: RZS28_04130.
2) Acetyl phosphate <=> Acetate. ATP + Acetate <=> ADP + Acetyl phosphate (R00315, EC 2.7.2.1). Catalysed by acetate kinase: RZS28_11925.

## Methane oxidation, methanotroph, methane => formaldehyde (module M00174, complete in this genome)
1) Methane <=> Methanol. Methane + Hydroquinone + Oxygen <=> Methanol + Quinone + H2O (R09518, EC 1.14.18.3). Catalysed by methane monooxygenase subunit A: amoA (RZS28_12315); methane/ammonia monooxygenase subunit B: amoB (RZS28_12320); methane/ammonia monooxygenase subunit C: amoC (RZS28_04710), amoC (RZS28_05010), amoC (RZS28_12310).
2) Methanol <=> Formaldehyde. Methanol + 2 Ferricytochrome cL <=> Formaldehyde + 2 Ferrocytochrome cL + 2 H+ (R01146, EC 1.1.2.10, 1.1.2.7). Catalysed by methanol dehydrogenase (cytochrome c) subunit 1: RZS28_08900; methanol dehydrogenase (cytochrome c) subunit 2: RZS28_08885; lanthanide-dependent methanol dehydrogenase: RZS28_08290, RZS28_13845.

## CAM (Crassulacean acid metabolism), light (module M00169, complete in this genome)
1) (S)-Malate <=> Pyruvate + CO2. (S)-Malate + NADP+ <=> Pyruvate + CO2 + NADPH + H+ (R00216, EC 1.1.1.40). Catalysed by malate dehydrogenase (oxaloacetate-decarboxylating)(NADP+): RZS28_12805.
2) Pyruvate <=> Phosphoenolpyruvate. ATP + Pyruvate + Orthophosphate <=> AMP + Phosphoenolpyruvate + Diphosphate (R00206, EC 2.7.9.1). Catalysed by pyruvate, orthophosphate dikinase: RZS28_10625, ppdK (RZS28_18075).

## Proline degradation, proline => glutamate (module M00970, complete in this genome)
1) L-Proline <=> (S)-1-Pyrroline-5-carboxylate. L-Proline + Quinone <=> (S)-1-Pyrroline-5-carboxylate + Hydroquinone (R01253, EC 1.5.5.2). Catalysed by RHH-type transcriptional regulator, proline utilization regulon repressor / proline dehydrogenase / delta 1-pyrroline-5-carboxylate dehydrogenase: putA (RZS28_06620).
2) (S)-1-Pyrroline-5-carboxylate <=> L-Glutamate 5-semialdehyde. L-Glutamate 5-semialdehyde <=> (S)-1-Pyrroline-5-carboxylate + H2O (R03314). Non-enzymatic.
3) L-Glutamate 5-semialdehyde <=> L-Glutamate. L-Glutamate 5-semialdehyde + NADP+ + H2O <=> L-Glutamate + NADPH + H+ (R13148, EC 1.2.1.88). Catalysed by RHH-type transcriptional regulator, proline utilization regulon repressor / proline dehydrogenase / delta 1-pyrroline-5-carboxylate dehydrogenase: putA.

## GDP-L-Fuc biosynthesis, GDP-Man => GDP-L-Fuc (module M01016, complete in this genome)
1) GDP-mannose <=> GDP-4-dehydro-6-deoxy-D-mannose. GDP-mannose <=> GDP-4-dehydro-6-deoxy-D-mannose + H2O (R00888, EC 4.2.1.47). Catalysed by GDPmannose 4,6-dehydratase: gmd (RZS28_12800), gmd (RZS28_15415).
2) GDP-4-dehydro-6-deoxy-D-mannose <=> GDP-L-fucose. GDP-L-fucose + NADP+ <=> GDP-4-dehydro-6-deoxy-D-mannose + NADPH + H+ (R05692, EC 1.1.1.271). Catalysed by GDP-L-fucose synthase: RZS28_12795.

## UDP-GlcA/GalA biosynthesis, UDP-Glc => UDP-GlcA => UDP-GalA (module M00999, complete in this genome)
1) UDP-glucose <=> UDP-glucuronate. UDP-glucose + H2O + 2 NAD+ <=> UDP-glucuronate + 2 NADH + 2 H+ (R00286, EC 1.1.1.22). Catalysed by UDPglucose 6-dehydrogenase: RZS28_05880.
2) UDP-glucuronate <=> UDP-D-galacturonate (R01385, EC 5.1.3.6). Catalysed by UDP-glucuronate 4-epimerase: RZS28_01970.

## Cobalamin biosynthesis, anaerobic, uroporphyrinogen III => sirohydrochlorin => cobyrinate a,c-diamide (module M00924, partly present)
1) Uroporphyrinogen III <=> Precorrin 2. 2 S-Adenosyl-L-methionine + Uroporphyrinogen III <=> 2 S-Adenosyl-L-homocysteine + Precorrin 2 (R03194, EC 2.1.1.107). Catalysed by uroporphyrin-III C-methyltransferase / precorrin-2 dehydrogenase / sirohydrochlorin ferrochelatase: cysG (RZS28_05975).
2) Precorrin 2 <=> Sirohydrochlorin. Precorrin 2 + NAD+ <=> Sirohydrochlorin + NADH + H+ (R03947, EC 1.3.1.76). Catalysed by uroporphyrin-III C-methyltransferase / precorrin-2 dehydrogenase / sirohydrochlorin ferrochelatase: cysG.
3) Sirohydrochlorin <=> Cobalt-sirohydrochlorin. Reaction R05807. No gene is listed for this step.
4) Cobalt-sirohydrochlorin <=> Cobalt-factor III. Cobalt-sirohydrochlorin + S-Adenosyl-L-methionine <=> Cobalt-factor III + S-Adenosyl-L-homocysteine (R05808, EC 2.1.1.151). Catalysed by precorrin-2/cobalt-factor-2 C20-methyltransferase: RZS28_06955.
5) Cobalt-factor III <=> Cobalt-precorrin 4. S-Adenosyl-L-methionine + Cobalt-factor III + Reduced acceptor <=> S-Adenosyl-L-homocysteine + Cobalt-precorrin 4 + Acceptor (R11580, EC 2.1.1.272). Catalysed by precorrin-3B C17-methyltransferase / cobalt-factor III methyltransferase: cobJ (RZS28_06960).
6) Cobalt-precorrin 4 <=> Cobalt-precorrin 5A. Cobalt-precorrin 4 + S-Adenosyl-L-methionine <=> Cobalt-precorrin 5A + S-Adenosyl-L-homocysteine (R05810, EC 2.1.1.271). Catalysed by precorrin-4/cobalt-precorrin-4 C11-methyltransferase: cobM (RZS28_06980).
7) Cobalt-precorrin 5A <=> Cobalt-precorrin 5B. Cobalt-precorrin 5A + H2O <=> Cobalt-precorrin 5B + Acetaldehyde (R07772, EC 3.7.1.12). Catalysed by cobalt-precorrin 5A hydrolase: RZS28_06975.
8) Cobalt-precorrin 5B <=> Cobalt-precorrin 6. Cobalt-precorrin 5B + S-Adenosyl-L-methionine <=> Cobalt-precorrin 6 + S-Adenosyl-L-homocysteine (R07773, EC 2.1.1.195). Catalysed by cobalt-precorrin-5B (C1)-methyltransferase: RZS28_07475.
9) Cobalt-precorrin 6 <=> Cobalt-dihydro-precorrin 6. Cobalt-precorrin 6 + NADH + H+ <=> Cobalt-dihydro-precorrin 6 + NAD+ (R05812, EC 1.3.1.106). Catalysed by precorrin-6A/cobalt-precorrin-6A reductase: RZS28_06965.
10) Cobalt-dihydro-precorrin 6 <=> Cobalt-precorrin 7. Cobalt-dihydro-precorrin 6 + S-Adenosyl-L-methionine <=> Cobalt-precorrin 7 + S-Adenosyl-L-homocysteine + CO2 (R07774, EC 2.1.1.196). Catalysed by precorrin-6B C5,15-methyltransferase / cobalt-precorrin-6B C5,C15-methyltransferase: cbiE (RZS28_06970).
11) Cobalt-precorrin 7 <=> Cobalt-precorrin 8. Cobalt-precorrin 7 + S-Adenosyl-L-methionine <=> Cobalt-precorrin 8 + S-Adenosyl-L-homocysteine (R07775, EC 2.1.1.289). Catalysed by precorrin-6B C5,15-methyltransferase / cobalt-precorrin-6B C5,C15-methyltransferase: cbiE.
12) Cobalt-precorrin 8 <=> Cobyrinate (R05814, EC 5.4.99.60). Catalysed by precorrin-8X/cobalt-precorrin-8 methylmutase: RZS28_06950.
13) Cobyrinate <=> Cob(II)yrinate a,c diamide. Cobyrinate + 2 L-Glutamine + 2 ATP + 2 H2O <=> Cob(II)yrinate a,c diamide + 2 L-Glutamate + 2 ADP + 2 Orthophosphate (R05815, EC 6.3.5.11). Catalysed by cobyrinic acid a,c-diamide synthase: RZS28_07480.

## Reductive citrate cycle (Arnon-Buchanan cycle) (module M00173, partly present)
1) Acetyl-CoA <=> Pyruvate. Reaction R01196 or R10866. No gene is listed for this step.
2) Pyruvate <=> Phosphoenolpyruvate. ATP + Pyruvate + H2O <=> AMP + Phosphoenolpyruvate + Orthophosphate (R00199, EC 2.7.9.2). Catalysed by pyruvate, water dikinase: ppsA (RZS28_06245). Alternatively: Reaction R00206 (RZS28_10625, ppdK), as in step 2 of module M00169.
3) Phosphoenolpyruvate <=> Oxaloacetate. Reaction R00345 (ppc, RZS28_09795), as in step 6 of module M00346.
* Alternative to steps 2-3: Pyruvate <=> Oxaloacetate. ATP + Pyruvate + HCO3- <=> ADP + Orthophosphate + Oxaloacetate (R00344, EC 6.4.1.1). Catalysed by pyruvate carboxylase: pyc (RZS28_12335).
4) Oxaloacetate <=> (S)-Malate. Reaction R00342 (mdh), as in step 10 of module M00009.
5) (S)-Malate <=> Fumarate. Reaction R01082 (RZS28_15615, fumC), as in step 9 of module M00009.
6) Fumarate <=> Succinate. Reaction R02164 (sdhA, RZS28_13355, sdhC, sdhD), as in step 8 of module M00009.
7) Succinate <=> Succinyl-CoA. Reaction R00405 (sucD, sucC), as in step 7 of module M00009.
8) Succinyl-CoA <=> 2-Oxoglutarate. Reaction R01197. No gene is listed for this step.
9) 2-Oxoglutarate <=> Isocitrate. Reaction R00267 (RZS28_16200), as in step 3 of module M00009.
10) Isocitrate <=> cis-Aconitate. Reaction R01900 (acnA), as in step 2 of module M00009.
11) cis-Aconitate <=> Citrate. Reaction R01325 (acnA), as in step 2 of module M00009.
12) Citrate <=> (3S)-Citryl-CoA. Reaction R01322. No gene is listed for this step.
13) (3S)-Citryl-CoA <=> Oxaloacetate + Acetyl-CoA. Reaction R00354. No gene is listed for this step.

## Tetrahydrofolate biosynthesis, GTP => THF (module M00126, partly present)
1) GTP <=> Formamidopyrimidine nucleoside triphosphate. Reaction R00428 (folE), as in step 1 of module M00988.
2) Formamidopyrimidine nucleoside triphosphate <=> 2,5-Diaminopyrimidine nucleoside triphosphate. Reaction R05046 (folE), as in step 2 of module M00988.
3) 2,5-Diaminopyrimidine nucleoside triphosphate <=> 2,5-Diamino-6-(5'-triphosphoryl-3',4'-trihydroxy-2'-oxopentyl)-amino-4-oxopyrimidine. Reaction R05048 (folE), as in step 3 of module M00988.
4) 2,5-Diamino-6-(5'-triphosphoryl-3',4'-trihydroxy-2'-oxopentyl)-amino-4-oxopyrimidine <=> 7,8-Dihydroneopterin 3'-triphosphate. Reaction R04639 (folE), as in step 4 of module M00988.
5) 7,8-Dihydroneopterin 3'-triphosphate <=> Dihydroneopterin phosphate. Reaction R04638. No gene is listed for this step.
6) Dihydroneopterin phosphate <=> 7,8-Dihydroneopterin. Reaction R04621. No gene is listed for this step.
7) 7,8-Dihydroneopterin <=> 6-(Hydroxymethyl)-7,8-dihydropterin. Reaction R03504. No gene is listed for this step.
8) 6-(Hydroxymethyl)-7,8-dihydropterin <=> 6-Hydroxymethyl-7,8-dihydropterin diphosphate. ATP + 6-(Hydroxymethyl)-7,8-dihydropterin <=> AMP + 6-Hydroxymethyl-7,8-dihydropterin diphosphate (R03503, EC 2.7.6.3). Catalysed by 2-amino-4-hydroxy-6-hydroxymethyldihydropteridine diphosphokinase: folK (RZS28_14030).
9) From the product of step 7: 6-(Hydroxymethyl)-7,8-dihydropterin <=> Dihydropteroate. 6-(Hydroxymethyl)-7,8-dihydropterin + 4-Aminobenzoate <=> Dihydropteroate + H2O (R03066, EC 2.5.1.15). Catalysed by dihydropteroate synthase: folP (RZS28_13875).
10) From the product of step 8: 6-Hydroxymethyl-7,8-dihydropterin diphosphate <=> Dihydropteroate. 6-Hydroxymethyl-7,8-dihydropterin diphosphate + 4-Aminobenzoate <=> Diphosphate + Dihydropteroate (R03067, EC 2.5.1.15). Catalysed by dihydropteroate synthase: folP.
11) Dihydropteroate <=> Dihydrofolate. ATP + Dihydropteroate + L-Glutamate <=> ADP + Orthophosphate + Dihydrofolate (R02237, EC 6.3.2.12, 6.3.2.17). Catalysed by dihydrofolate synthase / folylpolyglutamate synthase: RZS28_03320.
12) Dihydrofolate <=> Tetrahydrofolate. Tetrahydrofolate + NAD+ <=> Dihydrofolate + NADH + H+ (R00936, EC 1.5.1.3). Catalysed by dihydrofolate reductase: RZS28_18305. Alternatively: Tetrahydrofolate + NADP+ <=> Dihydrofolate + NADPH + H+ (R00939, EC 1.5.1.3). Catalysed by dihydrofolate reductase: RZS28_18305.

## Cobalamin biosynthesis, aerobic, uroporphyrinogen III => precorrin 2 => cobyrinate a,c-diamide (module M00925, partly present)
1) Uroporphyrinogen III <=> Precorrin 2. Reaction R03194 (cysG), as in step 1 of module M00924.
2) Precorrin 2 <=> Precorrin 3A. S-Adenosyl-L-methionine + Precorrin 2 <=> S-Adenosyl-L-homocysteine + Precorrin 3A + H+ (R03948, EC 2.1.1.130). Catalysed by precorrin-2/cobalt-factor-2 C20-methyltransferase: RZS28_06955.
3) Precorrin 3A <=> Precorrin 3B. Precorrin 3A + Oxygen + NADH + H+ <=> Precorrin 3B + NAD+ + H2O (R05217, EC 1.14.13.83). Catalysed by precorrin-3B synthase: cobG (RZS28_06945).
4) Precorrin 3B <=> Precorrin 4. S-Adenosyl-L-methionine + Precorrin 3B <=> S-Adenosyl-L-homocysteine + Precorrin 4 (R05180, EC 2.1.1.131). Catalysed by precorrin-3B C17-methyltransferase / cobalt-factor III methyltransferase: cobJ.
5) Precorrin 4 <=> Precorrin 5. S-Adenosyl-L-methionine + Precorrin 4 <=> S-Adenosyl-L-homocysteine + Precorrin 5 (R05181, EC 2.1.1.133). Catalysed by precorrin-4/cobalt-precorrin-4 C11-methyltransferase: cobM.
6) Precorrin 5 <=> Precorrin 6X. Reaction R05219. No gene is listed for this step.
7) Precorrin 6X <=> Precorrin 6Y. Precorrin 6Y + NADP+ <=> Precorrin 6X + NADPH + H+ (R05150, EC 1.3.1.54). Catalysed by precorrin-6A/cobalt-precorrin-6A reductase: RZS28_06965.
8) Precorrin 6Y <=> Precorrin 8X. 2 S-Adenosyl-L-methionine + Precorrin 6Y <=> 2 S-Adenosyl-L-homocysteine + Precorrin 8X + CO2 (R05149, EC 2.1.1.132). Catalysed by precorrin-6B C5,15-methyltransferase / cobalt-precorrin-6B C5,C15-methyltransferase: cbiE.
9) Precorrin 8X <=> Hydrogenobyrinate (R05177, EC 5.4.99.61). Catalysed by precorrin-8X/cobalt-precorrin-8 methylmutase: RZS28_06950.
10) Hydrogenobyrinate <=> Hydrogenobyrinate a,c diamide. Hydrogenobyrinate + 2 L-Glutamine + 2 ATP + 2 H2O <=> Hydrogenobyrinate a,c diamide + 2 Orthophosphate + 2 L-Glutamate + 2 ADP (R05224, EC 6.3.5.9). Catalysed by cobyrinic acid a,c-diamide synthase: RZS28_07480.
11) Hydrogenobyrinate a,c diamide <=> Cob(II)yrinate a,c diamide. Hydrogenobyrinate a,c diamide + Cobalt ion + ATP + H2O <=> Cob(II)yrinate a,c diamide + Orthophosphate + ADP + H+ (R05227, EC 6.6.1.2). Catalysed by cobaltochelatase CobN: cobN (RZS28_06940); cobaltochelatase CobS: cobS (RZS28_00150); cobaltochelatase CobT: cobT (RZS28_00145).

## Heme biosynthesis, plants and bacteria, glutamate => heme (module M00121, partly present)
1) L-Glutamate <=> L-Glutamyl-tRNA(Glu). tRNA(Glu) + L-Glutamate + ATP <=> L-Glutamyl-tRNA(Glu) + Diphosphate + AMP (R05578, EC 6.1.1.17). Catalysed by glutamyl-tRNA synthetase: gltX (RZS28_05460), RZS28_15235.
2) L-Glutamyl-tRNA(Glu) <=> (S)-4-Amino-5-oxopentanoate. Reaction R04109. No gene is listed for this step.
3) (S)-4-Amino-5-oxopentanoate <=> 5-Aminolevulinate. 5-Aminolevulinate <=> (S)-4-Amino-5-oxopentanoate (R02272, EC 5.4.3.8). Catalysed by glutamate-1-semialdehyde 2,1-aminomutase: RZS28_17110.
4) 5-Aminolevulinate <=> Porphobilinogen. 2 5-Aminolevulinate <=> Porphobilinogen + 2 H2O (R00036, EC 4.2.1.24). Catalysed by porphobilinogen synthase: hemB (RZS28_17640).
5) Porphobilinogen <=> Hydroxymethylbilane. 4 Porphobilinogen + H2O <=> Hydroxymethylbilane + 4 Ammonia (R00084, EC 2.5.1.61). Catalysed by hydroxymethylbilane synthase: hemC (RZS28_12435).
6) Hydroxymethylbilane <=> Uroporphyrinogen III. Hydroxymethylbilane <=> Uroporphyrinogen III + H2O (R03165, EC 4.2.1.75). Catalysed by uroporphyrinogen-III synthase: RZS28_12440.
7) Uroporphyrinogen III <=> Coproporphyrinogen III. Uroporphyrinogen III <=> Coproporphyrinogen III + 4 CO2 (R03197, EC 4.1.1.37). Catalysed by uroporphyrinogen decarboxylase: hemE (RZS28_07640).
8) Coproporphyrinogen III <=> Protoporphyrinogen IX. Coproporphyrinogen III + Oxygen <=> Protoporphyrinogen IX + 2 CO2 + 2 H2O (R03220, EC 1.3.3.3). Catalysed by coproporphyrinogen III oxidase: hemF (RZS28_13440).
9) Protoporphyrinogen IX <=> Protoporphyrin. Protoporphyrinogen IX + 3 Acceptor <=> Protoporphyrin + 3 Reduced acceptor (R12605, EC 1.3.99.-). Catalysed by protoporphyrinogen IX oxidase: hemJ (RZS28_07635).
10) Protoporphyrin <=> Heme. Protoporphyrin + Fe2+ <=> Heme + 2 H+ (R00310, EC 4.98.1.1). Catalysed by protoporphyrin/coproporphyrin ferrochelatase: hemH (RZS28_06515).

## Cobalamin biosynthesis, cobyrinate a,c-diamide => cobalamin (module M00122, partly present)
1) Cob(II)yrinate a,c diamide <=> Adenosyl cobyrinate a,c diamide. 2 ATP + 2 Cob(II)yrinate a,c diamide + [Reduced NADPH---hemoprotein reductase] <=> 2 Triphosphate + 2 Adenosyl cobyrinate a,c diamide + [Oxidized NADPH---hemoprotein reductase] (R12184, EC 2.5.1.17). Catalysed by cob(I)alamin adenosyltransferase: RZS28_13510; cob(I)alamin adenosyltransferase: cobO (RZS28_06920).
2) Adenosyl cobyrinate a,c diamide <=> Adenosyl cobyrinate hexaamide. Adenosyl cobyrinate a,c diamide + 4 L-Glutamine + 4 ATP + 4 H2O <=> Adenosyl cobyrinate hexaamide + 4 L-Glutamate + 4 Orthophosphate + 4 ADP (R05225, EC 6.3.5.10). Catalysed by adenosylcobyric acid synthase: RZS28_06915.
3) Adenosyl cobyrinate hexaamide <=> Adenosyl cobinamide. ATP + Adenosyl cobyrinate hexaamide + (R)-1-Aminopropan-2-ol <=> ADP + Orthophosphate + Adenosyl cobinamide (R07302, EC 6.3.1.10). Catalysed by cobalamin biosynthesis protein CobC: cobD (RZS28_06905); adenosylcobinamide-phosphate synthase: cbiB (RZS28_06910).
4) Adenosyl cobinamide <=> Adenosyl cobinamide phosphate. Adenosyl cobinamide + ATP <=> Adenosyl cobinamide phosphate + ADP (R05221, EC 2.7.1.156). Catalysed by adenosylcobinamide kinase / adenosylcobinamide-phosphate guanylyltransferase: cobU (RZS28_08345). Alternatively: Adenosyl cobinamide + GTP <=> Adenosyl cobinamide phosphate + GDP (R06558, EC 2.7.1.156). Catalysed by adenosylcobinamide kinase / adenosylcobinamide-phosphate guanylyltransferase: cobU.
* Alternative to steps 3-4: Adenosyl cobyrinate hexaamide <=> Adenosyl cobinamide phosphate. Adenosyl cobyrinate hexaamide + D-1-Aminopropan-2-ol O-phosphate + ATP <=> Adenosyl cobinamide phosphate + ADP + Orthophosphate (R06529, EC 6.3.1.10). Catalysed by cobalamin biosynthesis protein CobC: cobD; adenosylcobinamide-phosphate synthase: cbiB.
5) Adenosyl cobinamide phosphate <=> Adenosine-GDP-cobinamide. Adenosyl cobinamide phosphate + GTP <=> Adenosine-GDP-cobinamide + Diphosphate (R05222, EC 2.7.7.62). Catalysed by adenosylcobinamide kinase / adenosylcobinamide-phosphate guanylyltransferase: cobU.
6) New starting compound: Dimethylbenzimidazole <=> N1-(5-Phospho-alpha-D-ribosyl)-5,6-dimethylbenzimidazole. Nicotinate D-ribonucleotide + Dimethylbenzimidazole <=> Nicotinate + N1-(5-Phospho-alpha-D-ribosyl)-5,6-dimethylbenzimidazole + H+ (R04148, EC 2.4.2.21). Catalysed by nicotinate-nucleotide--dimethylbenzimidazole phosphoribosyltransferase: cobT (RZS28_04265).
7) N1-(5-Phospho-alpha-D-ribosyl)-5,6-dimethylbenzimidazole <=> alpha-Ribazole. Reaction R04594. No gene is listed for this step.
8) Adenosine-GDP-cobinamide + alpha-Ribazole <=> Cobamide coenzyme. Cobamide coenzyme + GMP <=> Adenosine-GDP-cobinamide + alpha-Ribazole (R05223, EC 2.7.8.26). Catalysed by adenosylcobinamide-GDP ribazoletransferase: RZS28_04275.

## Photorespiration (module M00532, partly present)
1) D-Ribulose 1,5-bisphosphate <=> 2-Phosphoglycolate + 3-Phospho-D-glycerate. D-Ribulose 1,5-bisphosphate + Oxygen <=> 3-Phospho-D-glycerate + 2-Phosphoglycolate (R03140, EC 4.1.1.39). Catalysed by ribulose-bisphosphate carboxylase large chain: RZS28_02825; ribulose-bisphosphate carboxylase small chain: RZS28_02830.
2) 2-Phosphoglycolate <=> Glycolate. 2-Phosphoglycolate + H2O <=> Glycolate + Orthophosphate (R01334, EC 3.1.3.18). Catalysed by phosphoglycolate phosphatase: RZS28_14550, RZS28_15185.
3) Glycolate + Oxygen <=> Glyoxylate + Hydrogen peroxide (R00475, EC 1.1.3.15). Catalysed by glycolate dehydrogenase FAD-linked subunit: RZS28_09970; glycolate dehydrogenase FAD-binding subunit: glcE (RZS28_08935); glycolate dehydrogenase iron-sulfur subunit: glcF (RZS28_08930).
4) Hydrogen peroxide => Oxygen. 2 Hydrogen peroxide <=> Oxygen + 2 H2O (R00009, EC 1.11.1.6). Catalysed by catalase: RZS28_02230.
5) From the product of step 3: Glyoxylate + L-Glutamate <=> 2-Oxoglutarate + Glycine. Glycine + 2-Oxoglutarate <=> Glyoxylate + L-Glutamate (R00372, EC 2.6.1.44). Catalysed by alanine-glyoxylate transaminase / serine-glyoxylate transaminase / serine-pyruvate transaminase: RZS28_09820.
* Alternative to step 5: Glyoxylate <=> Glycine. L-Alanine + Glyoxylate <=> Pyruvate + Glycine (R00369, EC 2.6.1.44). Catalysed by alanine-glyoxylate transaminase / serine-glyoxylate transaminase / serine-pyruvate transaminase: RZS28_09820.
6) Glycine <=> L-Serine. Reaction R00945 (glyA), as in step 1 of module M00346.
7) L-Serine + Glyoxylate <=> Hydroxypyruvate + Glycine. Reaction R00588 (RZS28_09820), as in step 2 of module M00346.
8) Hydroxypyruvate <=> D-Glycerate. Reaction R01388 (RZS28_04515, RZS28_09825), as in step 3 of module M00346.
9) D-Glycerate <=> 3-Phospho-D-glycerate. Reaction R01514. No gene is listed for this step.
10) From the product of step 7: Glycine <=> Ammonia. Reaction R01221 (gcvPA, gcvPB, lpdA, gcvT, gcvH), as in step 4 of module M00621.

## Riboflavin biosynthesis, plants and bacteria, GTP => riboflavin/FMN/FAD (module M00125, partly present)
1) GTP <=> 2,5-Diamino-6-(5-phospho-D-ribosylamino)pyrimidin-4(3H)-one. GTP + 4 H2O <=> Formate + 2,5-Diamino-6-(5-phospho-D-ribosylamino)pyrimidin-4(3H)-one + 2 Orthophosphate (R00425, EC 3.5.4.25). Catalysed by 3,4-dihydroxy 2-butanone 4-phosphate synthase / GTP cyclohydrolase II: ribB (RZS28_00065).
2) 2,5-Diamino-6-(5-phospho-D-ribosylamino)pyrimidin-4(3H)-one <=> 5-Amino-6-(5'-phosphoribosylamino)uracil. 2,5-Diamino-6-(5-phospho-D-ribosylamino)pyrimidin-4(3H)-one + H2O <=> 5-Amino-6-(5'-phosphoribosylamino)uracil + Ammonia (R03459, EC 3.5.4.26). Catalysed by diaminohydroxyphosphoribosylaminopyrimidine deaminase / 5-amino-6-(5-phosphoribosylamino)uracil reductase: ribD (RZS28_14480).
3) 5-Amino-6-(5'-phosphoribosylamino)uracil <=> 5-Amino-6-(5'-phospho-D-ribitylamino)uracil. 5-Amino-6-(5'-phospho-D-ribitylamino)uracil + NADP+ <=> 5-Amino-6-(5'-phosphoribosylamino)uracil + NADPH + H+ (R03458, EC 1.1.1.193). Catalysed by diaminohydroxyphosphoribosylaminopyrimidine deaminase / 5-amino-6-(5-phosphoribosylamino)uracil reductase: ribD.
4) 5-Amino-6-(5'-phospho-D-ribitylamino)uracil <=> 5-Amino-6-(1-D-ribitylamino)uracil. Reaction R07280. No gene is listed for this step.
5) New starting compound: D-Ribulose 5-phosphate <=> L-3,4-Dihydroxybutan-2-one 4-phosphate. D-Ribulose 5-phosphate <=> L-3,4-Dihydroxybutan-2-one 4-phosphate + Formate (R07281, EC 4.1.99.12). Catalysed by 3,4-dihydroxy 2-butanone 4-phosphate synthase / GTP cyclohydrolase II: ribB.
6) 5-Amino-6-(1-D-ribitylamino)uracil + L-3,4-Dihydroxybutan-2-one 4-phosphate <=> 6,7-Dimethyl-8-(D-ribityl)lumazine. 5-Amino-6-(1-D-ribitylamino)uracil + L-3,4-Dihydroxybutan-2-one 4-phosphate <=> 6,7-Dimethyl-8-(D-ribityl)lumazine + 2 H2O + Orthophosphate (R04457, EC 2.5.1.78). Catalysed by 6,7-dimethyl-8-ribityllumazine synthase: ribH (RZS28_17025).
7) 6,7-Dimethyl-8-(D-ribityl)lumazine <=> Riboflavin. 2 6,7-Dimethyl-8-(D-ribityl)lumazine <=> Riboflavin + 5-Amino-6-(1-D-ribitylamino)uracil (R00066, EC 2.5.1.9). Catalysed by riboflavin synthase: RZS28_14485.
8) Riboflavin <=> FMN. ATP + Riboflavin <=> ADP + FMN (R00549, EC 2.7.1.26). Catalysed by riboflavin kinase / FMN adenylyltransferase: RZS28_17905.
9) FMN <=> FAD. ATP + FMN <=> Diphosphate + FAD (R00161, EC 2.7.7.2). Catalysed by riboflavin kinase / FMN adenylyltransferase: RZS28_17905.

## Deoxyribonucleotide biosynthesis, ADP/GDP/CDP/UDP => dATP/dGTP/dCTP/dUTP (module M00053, partly present)
1) ADP <=> dADP. dADP + Thioredoxin disulfide + H2O <=> Thioredoxin + ADP (R02017, EC 1.17.4.1). Catalysed by ribonucleoside-diphosphate reductase alpha chain: RZS28_19850.
2) dADP <=> dATP. ATP + dADP <=> ADP + dATP (R01137, EC 2.7.4.6). Catalysed by nucleoside-diphosphate kinase: ndk.
3) New starting compound: GDP <=> dGDP. dGDP + Thioredoxin disulfide + H2O <=> GDP + Thioredoxin (R02019, EC 1.17.4.1). Catalysed by ribonucleoside-diphosphate reductase alpha chain: RZS28_19850.
4) dGDP <=> dGTP. ATP + dGDP <=> ADP + dGTP (R01857, EC 2.7.4.6). Catalysed by nucleoside-diphosphate kinase: ndk.
5) New starting compound: CDP <=> dCDP. dCDP + Thioredoxin disulfide + H2O <=> Thioredoxin + CDP (R02024, EC 1.17.4.1). Catalysed by ribonucleoside-diphosphate reductase alpha chain: RZS28_19850.
6) dCDP <=> dCTP. ATP + dCDP <=> ADP + dCTP (R02326, EC 2.7.4.6). Catalysed by nucleoside-diphosphate kinase: ndk.
7) New starting compound: UDP <=> dUDP. dUDP + Thioredoxin disulfide + H2O <=> Thioredoxin + UDP (R02018, EC 1.17.4.1). Catalysed by ribonucleoside-diphosphate reductase alpha chain: RZS28_19850.
8) dUDP <=> dUTP. ATP + dUDP <=> ADP + dUTP (R02331, EC 2.7.4.6). Catalysed by nucleoside-diphosphate kinase: ndk.

## Ethylmalonyl pathway (module M00373, partly present)
1) Acetyl-CoA <=> Acetoacetyl-CoA. 2 Acetyl-CoA <=> CoA + Acetoacetyl-CoA (R00238, EC 2.3.1.9). Catalysed by acetyl-CoA C-acetyltransferase: RZS28_00465, RZS28_03005, RZS28_13465.
2) Acetoacetyl-CoA <=> (R)-3-Hydroxybutanoyl-CoA. (R)-3-Hydroxybutanoyl-CoA + NADP+ <=> Acetoacetyl-CoA + NADPH + H+ (R01977, EC 1.1.1.36). Catalysed by acetoacetyl-CoA reductase: phbB (RZS28_03000), phbB (RZS28_06170).
3) (R)-3-Hydroxybutanoyl-CoA <=> Crotonoyl-CoA. Reaction R03027. No gene is listed for this step.
4) Crotonoyl-CoA <=> (2S)-Ethylmalonyl-CoA. Reaction R09291. No gene is listed for this step.
5) (2S)-Ethylmalonyl-CoA <=> (2R)-Ethylmalonyl-CoA (R09979, EC 5.1.99.1). Catalysed by methylmalonyl-CoA/ethylmalonyl-CoA epimerase: mce.
6) (2R)-Ethylmalonyl-CoA <=> (2S)-Methylsuccinyl-CoA. Reaction R09292. No gene is listed for this step.
7) (2S)-Methylsuccinyl-CoA <=> 2-Methylfumaryl-CoA. Reaction R09293. No gene is listed for this step.
8) 2-Methylfumaryl-CoA <=> L-erythro-3-Methylmalyl-CoA. Reaction R05076. No gene is listed for this step.
9) L-erythro-3-Methylmalyl-CoA <=> Propanoyl-CoA + Glyoxylate. Propanoyl-CoA + Glyoxylate <=> L-erythro-3-Methylmalyl-CoA (R00934, EC 4.1.3.24). Catalysed by malyl-CoA/(S)-citramalyl-CoA lyase: RZS28_09790.
10) Glyoxylate <=> L-Malyl-CoA. Reaction R00473 (RZS28_09790), as in step 9 of module M00346.
11) L-Malyl-CoA <=> (S)-Malate. Reaction R10612. No gene is listed for this step.
12) From the product of step 9: Propanoyl-CoA <=> (S)-Methylmalonyl-CoA. Reaction R01859 (RZS28_14515, RZS28_14525), as in step 1 of module M00741.
13) (S)-Methylmalonyl-CoA <=> (R)-Methylmalonyl-CoA. Reaction R02765 (mce), as in step 2 of module M00741.
14) (R)-Methylmalonyl-CoA <=> Succinyl-CoA. Reaction R00833 (scpA, RZS28_15870), as in step 3 of module M00741.

## C5 isoprenoid biosynthesis, non-mevalonate pathway (module M00096, partly present)
1) D-Glyceraldehyde 3-phosphate + Pyruvate <=> 1-Deoxy-D-xylulose 5-phosphate. Pyruvate + D-Glyceraldehyde 3-phosphate <=> 1-Deoxy-D-xylulose 5-phosphate + CO2 (R05636, EC 2.2.1.7). Catalysed by 1-deoxy-D-xylulose-5-phosphate synthase: dxs (RZS28_18085).
2) 1-Deoxy-D-xylulose 5-phosphate <=> 2-C-Methyl-D-erythritol 4-phosphate. 2-C-Methyl-D-erythritol 4-phosphate + NADP+ <=> 1-Deoxy-D-xylulose 5-phosphate + NADPH + H+ (R05688, EC 1.1.1.267). Catalysed by 1-deoxy-D-xylulose-5-phosphate reductoisomerase: dxr (RZS28_05410).
3) 2-C-Methyl-D-erythritol 4-phosphate <=> 4-(Cytidine 5'-diphospho)-2-C-methyl-D-erythritol. 2-C-Methyl-D-erythritol 4-phosphate + CTP <=> 4-(Cytidine 5'-diphospho)-2-C-methyl-D-erythritol + Diphosphate (R05633, EC 2.7.7.60). Catalysed by 2-C-methyl-D-erythritol 4-phosphate cytidylyltransferase / 2-C-methyl-D-erythritol 2,4-cyclodiphosphate synthase: RZS28_16740.
4) 4-(Cytidine 5'-diphospho)-2-C-methyl-D-erythritol <=> 2-Phospho-4-(cytidine 5'-diphospho)-2-C-methyl-D-erythritol. 4-(Cytidine 5'-diphospho)-2-C-methyl-D-erythritol + ATP <=> 2-Phospho-4-(cytidine 5'-diphospho)-2-C-methyl-D-erythritol + ADP (R05634, EC 2.7.1.148). Catalysed by 4-diphosphocytidyl-2-C-methyl-D-erythritol kinase: RZS28_01710.
5) 2-Phospho-4-(cytidine 5'-diphospho)-2-C-methyl-D-erythritol <=> 2-C-Methyl-D-erythritol 2,4-cyclodiphosphate. 2-Phospho-4-(cytidine 5'-diphospho)-2-C-methyl-D-erythritol <=> 2-C-Methyl-D-erythritol 2,4-cyclodiphosphate + CMP (R05637, EC 4.6.1.12). Catalysed by 2-C-methyl-D-erythritol 4-phosphate cytidylyltransferase / 2-C-methyl-D-erythritol 2,4-cyclodiphosphate synthase: RZS28_16740.
6) 2-C-Methyl-D-erythritol 2,4-cyclodiphosphate <=> 1-Hydroxy-2-methyl-2-butenyl 4-diphosphate. 2-C-Methyl-D-erythritol 2,4-cyclodiphosphate + 2 Reduced ferredoxin <=> 1-Hydroxy-2-methyl-2-butenyl 4-diphosphate + H2O + 2 Oxidized ferredoxin (R08689, EC 1.17.7.1). Catalysed by (E)-4-hydroxy-3-methylbut-2-enyl-diphosphate synthase: ispG (RZS28_02540). Alternatively: 1-Hydroxy-2-methyl-2-butenyl 4-diphosphate + H2O + Oxidized flavodoxin <=> 2-C-Methyl-D-erythritol 2,4-cyclodiphosphate + Reduced flavodoxin (R10859, EC 1.17.7.3). Catalysed by (E)-4-hydroxy-3-methylbut-2-enyl-diphosphate synthase: ispG.
7) 1-Hydroxy-2-methyl-2-butenyl 4-diphosphate <=> Isopentenyl diphosphate. 1-Hydroxy-2-methyl-2-butenyl 4-diphosphate + 2 Reduced ferredoxin + 2 H+ <=> Isopentenyl diphosphate + 2 Oxidized ferredoxin + H2O (R05884, EC 1.17.7.4). Catalysed by 4-hydroxy-3-methylbut-2-en-1-yl diphosphate reductase: ispH (RZS28_07255), ispH (RZS28_16080).
8) Isopentenyl diphosphate <=> Dimethylallyl diphosphate. Reaction R01123. No gene is listed for this step.

## Pimeloyl-ACP biosynthesis, BioC-BioH pathway, malonyl-ACP => pimeloyl-ACP (module M00572, partly present)
1) Malonyl-[acyl-carrier protein] <=> Malonyl-[acp] methyl ester. Reaction R09543. No gene is listed for this step.
2) Malonyl-[acp] methyl ester <=> 3-Ketoglutaryl-[acp] methyl ester. Malonyl-[acp] methyl ester + Malonyl-[acyl-carrier protein] <=> 3-Ketoglutaryl-[acp] methyl ester + CO2 + Acyl-carrier protein (R10115, EC 2.3.1.179, 2.3.1.41). Catalysed by 3-oxoacyl-[acyl-carrier-protein] synthase I: fabB; 3-oxoacyl-[acyl-carrier-protein] synthase II: fabF.
3) 3-Ketoglutaryl-[acp] methyl ester <=> 3-Hydroxyglutaryl-[acp] methyl ester. 3-Ketoglutaryl-[acp] methyl ester + NADPH + H+ <=> 3-Hydroxyglutaryl-[acp] methyl ester + NADP+ (R10116, EC 1.1.1.100). Catalysed by 3-oxoacyl-[acyl-carrier protein] reductase: fabG, RZS28_05550.
4) 3-Hydroxyglutaryl-[acp] methyl ester <=> Enoylglutaryl-[acp] methyl ester. 3-Hydroxyglutaryl-[acp] methyl ester <=> Enoylglutaryl-[acp] methyl ester + H2O (R10117, EC 4.2.1.59). Catalysed by 3-hydroxyacyl-[acyl-carrier-protein] dehydratase: fabZ.
5) Enoylglutaryl-[acp] methyl ester <=> Glutaryl-[acp] methyl ester. Enoylglutaryl-[acp] methyl ester + NADPH + H+ <=> Glutaryl-[acp] methyl ester + NADP+ (R10118, EC 1.3.1.10). Catalysed by enoyl-[acyl-carrier protein] reductase I: fabI.
6) Glutaryl-[acp] methyl ester <=> 3-Ketopimeloyl-[acp] methyl ester. Glutaryl-[acp] methyl ester + Malonyl-[acyl-carrier protein] <=> 3-Ketopimeloyl-[acp] methyl ester + CO2 + Acyl-carrier protein (R10119, EC 2.3.1.179, 2.3.1.41). Catalysed by 3-oxoacyl-[acyl-carrier-protein] synthase I: fabB; 3-oxoacyl-[acyl-carrier-protein] synthase II: fabF.
7) 3-Ketopimeloyl-[acp] methyl ester <=> 3-Hydroxypimeloyl-[acp] methyl ester. 3-Ketopimeloyl-[acp] methyl ester + NADPH + H+ <=> 3-Hydroxypimeloyl-[acp] methyl ester + NADP+ (R10120, EC 1.1.1.100). Catalysed by 3-oxoacyl-[acyl-carrier protein] reductase: fabG, RZS28_05550.
8) 3-Hydroxypimeloyl-[acp] methyl ester <=> Enoylpimeloyl-[acp] methyl ester. 3-Hydroxypimeloyl-[acp] methyl ester <=> Enoylpimeloyl-[acp] methyl ester + H2O (R10121, EC 4.2.1.59). Catalysed by 3-hydroxyacyl-[acyl-carrier-protein] dehydratase: fabZ.
9) Enoylpimeloyl-[acp] methyl ester <=> Pimeloyl-[acyl-carrier protein] methyl ester. Enoylpimeloyl-[acp] methyl ester + NADPH + H+ <=> Pimeloyl-[acyl-carrier protein] methyl ester + NADP+ (R10122, EC 1.3.1.10). Catalysed by enoyl-[acyl-carrier protein] reductase I: fabI.
10) Pimeloyl-[acyl-carrier protein] methyl ester <=> Pimeloyl-[acyl-carrier protein]. Reaction R09725. No gene is listed for this step.

## Leucine degradation, leucine => acetoacetate + acetyl-CoA (module M00036, partly present)
1) L-Leucine <=> 4-Methyl-2-oxopentanoate. L-Leucine + 2-Oxoglutarate <=> 4-Methyl-2-oxopentanoate + L-Glutamate (R01090, EC 2.6.1.42). Catalysed by branched-chain amino acid aminotransferase: RZS28_06695, RZS28_14070.
